85962.8 (emmamglass/PATHGENN), a genome-scale metabolic model of Helicobacter pylori 26695: subsystems with one or two reactions
The model file names no subsystems; reactions are grouped by the subsystem or pathway that their identifiers have in BiGG, VMH, KEGG or MetaCyc, so a group may be only a fragment of its pathway.
The model names genes by KEGG entries, such as vir:X953_15095. These are probably homologs, not this organism's own genes.

Sphingolipid metabolism
1. Sulfatide sulfohydrolase (rxn06798_c), EC 3.1.6.1, 3.1.6.8
   Sulfatide + H2O ⇌ Sulfate + Cerebroside + H+  (cytosol)
   Genes: vir:X953_15095

Steroid hormone biosynthesis
1. Estrone 3-sulfate sulfohydrolase (rxn02798_c), EC 3.1.6.1, 3.1.6.2
   Estrone 3-sulfate + H2O → Estrone + Sulfate + H+  (cytosol)
   Genes: vir:X953_15095

molybdenum cofactor biosynthesis
1. ATP:molybdopterin adenylyltransferase (rxn16574_c), EC 2.7.7.75
   Molybdopterin + ATP ⇌ 5'-O-{[({[(5aR,8R,9aR)-2-amino-4-oxo-6-sulfanyl-7-sulfido-3,5,5a,8,9a,10-hexahydro-4H-pyrano[3,2-g]pteridin-8-yl]methoxy}phosphinato)oxy]phosphinato}adenosine + PPi  (cytosol)
   Genes: hpy:HP0799
2. Adenylyl-Molybdopterin:Molybdate Molybdate Transferase (Amp-Forming) (rxn16583_c), EC 2.10.1.1
   Molybdate + 5'-O-{[({[(5aR,8R,9aR)-2-amino-4-oxo-6-sulfanyl-7-sulfido-3,5,5a,8,9a,10-hexahydro-4H-pyrano[3,2-g]pteridin-8-yl]methoxy}phosphinato)oxy]phosphinato}adenosine + H+ ⇌ Mo-molybdopterin + AMP + H2O  (cytosol)
   Genes: fpl:Ferp_1948 or hpy:HP0172 or aai:AARI_04680

Limonene and pinene degradation
1. Perillyl-alcohol:NAD+ oxidoreductase (rxn02772_c), EC 1.1.1.144
   Perillyl alcohol + NAD ⇌ Perillaldehyde + NADH + H+  (cytosol)
   Genes: ag:AAC25032

Benzoate degradation
1. 4-oxalocrotonate tautomerase (rxn02788_c), EC 5.3.2.-, 5.3.2.6
   2-Hydroxymuconate ⇌ 4-Oxalocrotonate  (cytosol)
   Genes: hpy:HP0924

Xylene degradation
1. 2-Hydroxy-5-Methyl-Cis,Cis-Muconate 2-Oxo-5-Methyl-Cis-Muconate Isomerase (rxn03690_c), EC 5.3.2.-
   2-Hydroxy-5-methyl-cis,cis-muconate ⇌ 2-Oxo-5-methyl-cis-muconate  (cytosol)
   Genes: hpy:HP0924

Styrene degradation
1. Acrylamidase (rxn38278_c), EC 3.5.1.4
   Acrylamide + H2O → Acrylate + NH3  (cytosol)
   Genes: hpy:HP0294 or vei:Veis_0353

Tryptophan metabolism
1. Indole Acetamide Hydrolase (rxn38702_c), EC 3.5.1.4
   Indole-3-acetamide + H2O → Indoleacetate + NH3  (cytosol)
   Genes: hpy:HP0294 or vei:Veis_0353
2. Hydorogen-peroxide:hydrogen-peroxide oxidoreductase (rxn11962_c), EC 1.11.1.21, 1.11.1.6
   2 3-Hydroxyanthranilate + 4 O2 → 2 O2- + Cinnavalininate + 2 H2O2 + 2 H+  (cytosol)
   Genes: hpy:HP0875 or hpy:HP0485

cyanate degradation
1. Carbonic acid hydro-lyase (rxn37640_c), EC 4.2.1.1
   H+ + H2CO3 ⇌ H2O + CO2  (cytosol)
   Genes: hpy:HP1186 or heo:C694_06140 or hpy:HP0004 or asip:AQUSIP_11000

Biosynthesis of ansamycins
1. 1-deoxy-1-imino-D-erythrose 4-phosphate synthase (rxn38499_c), EC 2.2.1.1
   ribose-5-phosphate + Aminofructose 6-phosphate ⇌ Iminoerythrose 4-phosphate + Sedoheptulose7-phosphate  (cytosol)
   Genes: hpy:HP1088

Carbon fixation in photosynthetic organisms
1. Transketolase, Putative (rxn31366_c), EC 2.2.1.1
   D-fructose-6-phosphate + Glyceraldehyde3-phosphate ⇌ D-Erythrose4-phosphate + D-Xylulose5-phosphate  (cytosol)
   Genes: hpy:HP1088
2. Sedoheptulose 1,7-Bisphosphate D-Glyceraldehyde-3-Phosphate-Lyase (rxn31868_c), EC 4.1.2.-, 4.1.2.13
   Glycerone-phosphate + D-Erythrose4-phosphate ⇌ Sedoheptulose 1,7-bisphosphate  (cytosol)
   Genes: hpy:HP0176

beta-Alanine metabolism
1. L-Aspartate 1-Carboxy-Lyase (Beta-Alanine-Forming) (rxn00346_c), EC 4.1.1.11, 4.1.1.15
   L-Aspartate + H+ → beta-Alanine + CO2  (cytosol)
   Genes: hpy:HP0034 or hey:MWE_1561
2. Pantoate:Beta-Alanine Ligase (Amp-Forming) (rxn35352_c), EC 6.3.2.1
   Pantoate + ATP + beta-Alanine → PPi + AMP + 2 H+ + PAN  (cytosol)
   Genes: hpy:HP0006

Inositol phosphate metabolism
1. D-Chiro-Inositol:Nad+ Oxidoreductase (rxn16798_c), EC 1.1.1.18, 1.1.1.369
   (+)-chiro-inositol + NAD ⇌ (2R,3R,4S,5S,6R)-2,3,4,5,6-pentahydroxycyclohexanone + NADH + H+  (cytosol)
   Genes: brz:CFK38_02575

Streptomycin biosynthesis
1. myo-Inositol:NAD+ 2-oxidoreductase (rxn00879_c), EC 1.1.1.18
   L-Inositol + NAD ⇌ 2-Inosose + NADH + H+  (cytosol)
   Genes: brz:CFK38_02575
2. Hexokinase (rxn34232_c), EC 2.7.1.1, 2.7.1.2
   D-Glucose + ATP ⇌ ADP + H+ + D-glucose-6-phosphate  (cytosol)
   Genes: hpy:HP1103

Pentose and glucuronate interconversions
1. GALU (rxn38117_c), EC 2.7.7.9
   UTP + Glucose-1-phosphate ⇌ UDP-glucose + PPi  (cytosol)
   Genes: hpy:HP0646

D-Alanine metabolism
1. ALAR (rxn38030_c), EC 5.1.1.1
   L-Alanine ⇌ D-Alanine  (cytosol)
   Genes: hpy:HP0941
2. ALAALAr (rxn38070_c), EC 6.3.2.4
   2 D-Alanine + ATP → Ala-Ala + ADP + Phosphate + H+  (cytosol)
   Genes: hpy:HP0738

superpathway of (Kdo)2-lipid A biosynthesis
1. D-Arabinose-5-Phosphate Aldose-Ketose-Isomerase (rxn32044_c), EC 5.3.1.13
   D-Ribulose5-phosphate ⇌ D-Arabinose5-phosphate  (cytosol)
   Genes: hpy:HP1429

Aminoacyl-tRNA biosynthesis
1. Glu-Trna(Gln):L-Glutamine Amido-Ligase(Adp-Forming) (rxn10534_c), EC 6.3.5.7
   Glu-tRNA(Gln) + H2O + ATP + L-Glutamine ⇌ Gln-tRNA(Gln) + ADP + Phosphate + L-Glutamate + H+  (cytosol)
   Genes: hpy:HP0975 or hpy:HP0830 or hpy:HP0658
2. Asp-tRNA(Asn):L-glutamine amido-ligase (ADP-forming) (rxn11595_c), EC 6.3.5.6
   Asn-tRNA(Asn) + ADP + Phosphate + L-Glutamate + 2 H+ ⇌ Asp-tRNA(Asn) + H2O + ATP + L-Glutamine  (cytosol)
   Genes: hpy:HP0975 or hpy:HP0830 or hpy:HP0658

Synthesis and degradation of ketone bodies
1. Succinyl-Coa:Acetoacetate Coa-Transferase (rxn00290_c), EC 2.8.3.5
   Acetoacetate + Succinyl-CoA ⇌ Acetoacetyl-CoA + Succinate  (cytosol)
   Genes: hpy:HP0691 or hpy:HP0692 or bfv:C628_06315

Chloroalkane and chloroalkene degradation
1. Reduced Ferredoxin:Acetylene Oxidoreductase (Atp-Hydrolysing) (rxn06926_c), EC 1.18.6.1
   Ethyne + H2O + ATP + H+ + Reducedferredoxin ⇌ Ethylene + ADP + Phosphate + Oxidizedferredoxin  (cytosol)
   Genes: mvu:Metvu_0884 or cfm:BJL90_12460
2. cis-3-Chloro-2-propene-1-ol:NAD+ oxidoreductase (rxn14089_c), EC 1.1.1.1
   cis-3-Chloro-2-propene-1-ol + NAD ⇌ cis-3-Chloroallyl aldehyde + NADH + H+  (cytosol)
   Genes: hya:HY04AAS1_1631

beta-alanine biosynthesis II
1. Propionate--Coa Ligase (rxn28089_c), EC 6.2.1.1, 6.2.1.17
   ATP + CoA + Propionate → Propionyl-CoA + PPi + AMP + H+  (cytosol)
   Genes: hpy:HP1045 or lok:Loa_02491

Metabolism of xenobiotics by cytochrome P450
1. Trichloroethanol:NAD+ oxidoreductase (rxn32682_c), EC 1.1.1.1
   Chloral hydrate + NADH + H+ ⇌ Trichloroethanol + H2O + NAD  (cytosol)
   Genes: hya:HY04AAS1_1631

Naphthalene degradation
1. Alcohol:Nad+ Oxidoreductase (rxn31891_c), EC 1.1.1.1
   (2-Naphthyl)methanol + NAD ⇌ 2-Naphthaldehyde + NADH + H+  (cytosol)
   Genes: hya:HY04AAS1_1631
2. 1-Hydroxymethylnaphthalene:Nad+ Oxidoreductase (rxn04726_c), EC 1.1.1.1
   1-Naphthalenemethanol + NAD ⇌ 1-Naphthaldehyde + NADH + H+  (cytosol)
   Genes: hya:HY04AAS1_1631

Fatty Acid Degradation
1. primary_alcohol:NAD+ oxidoreductase (rxn05871_c), EC 1.1.1.1, 1.1.1.71
   1-Alcohol + NAD ⇌ RCHO + NADH + H+  (cytosol)
   Genes: hya:HY04AAS1_1631
2. Acetyl-Coa C-Acyltransferase, Putative / 3-Ketoacyl-Coa Thiolase, Putative (rxn31210_c), EC 2.3.1.9
   2 Acetyl-CoA ⇌ CoA + Acetoacetyl-CoA  (cytosol)
   Genes: hpy:HP0690

Tyrosine metabolism
1. 3,4-Dihydroxyphenylglycolaldehyde Reductase (rxn38318_c), EC 1.1.1.1
   3,4-Dihydroxymandelaldehyde + NADH + H+ ⇌ 3,4-Dihydroxyphenylethyleneglycol + NAD  (cytosol)
   Genes: hya:HY04AAS1_1631

Retinol metabolism
1. Retinol Dehydrogenase (rxn32074_c), EC 1.1.1.1, 1.1.1.105
   Retinol + NAD ⇌ Retinal + NADH + H+  (cytosol)
   Genes: hya:HY04AAS1_1631

Cyanoamino acid metabolism
1. Formamidase (rxn33524_c), EC 3.5.1.49
   Formamide + H2O → NH3 + Formate  (cytosol)
   Genes: hpy:HP1238
2. (5-Glutamyl)-peptide:amino-acid 5-glutamyltransferase (rxn02791_c), EC 2.3.2.2
   L-3-Cyanoalanine + L-Glutamate ⇌ gamma-Glutamyl-beta-cyanoalanine + H2O  (cytosol)
   Genes: hpy:HP1118

Biosynthesis of unsaturated fatty acids
1. rxn07573 (rxn07573_c), EC 1.1.1.-
   3-Oxostearoyl-CoA + NADPH + H+ ⇌ 3-Hydroxystearoyl-CoA + NADP  (cytosol)
   Genes: pmx:PERMA_1399 or hpy:HP0561

benzoyl-CoA degradation I (aerobic)
1. Benzoyl-Coa,Nadph:Oxygen Oxidoreductase (2,3-Hydroxylating) (rxn16399_c), EC 1.14.12.21, 1.14.13.208
   Benzoyl-CoA + NADPH + O2 + H+ → 2,3-Dihydro-2,3-dihydroxybenzoyl-CoA + H2O + NADP  (cytosol)
   Genes: ppk:U875_06790

S-methyl-5'-thioadenosine degradation III
1. S-Methyl-5'-Thioadenosine Amidohydrolase (rxn16503_c), EC 3.5.4.31
   H2O + H+ + 5-Methylthioadenosine ⇌ 5'-Deoxy-5'-methylthioinosine + NH3  (cytosol)
   Genes: mig:Metig_0166

Phenylpropanoid biosynthesis
1. phenylacrylic acid decarboxylase (rxn02118_c), EC 4.1.1.-
   4-Coumarate + H+ → 4-Vinylphenol + CO2  (cytosol)
   Genes: hpy:HP1476
2. rxn02415 (rxn02415_c), EC 4.1.1.-
   Caffeate + H+ → 3,4-Dihydroxystyrene + CO2  (cytosol)
   Genes: hpy:HP1476

base-degraded thiamine salvage
1. 4-amino-5-aminomethyl-2-methylpyrimidine aminohydrolase (rxn16839_c), EC 3.5.99.2
   NH3 + Toxopyrimidine → (4-amino-2-methylpyrimidin-5-yl)methanaminium + H2O + H+  (cytosol)
   Genes: hpy:HP1287

enterobacterial common antigen biosynthesis
1. Udp-N-Acetyl-D-Glucosamine:Undecaprenyl-Phosphate N-Acetyl-D-Glucosamine Phosphotransferase (rxn08040_c), EC 2.7.8.33
   UDP-N-acetylglucosamine + Undecaprenylphosphate ⇌ Undecaprenyl diphospho N-acetyl-glucosamine + UMP  (cytosol)
   Genes: hpyg:HPOKI673_00050

Kdo transfer to lipid IVA III (Chlamydia)
1. Cmp-3-Deoxy-D-Manno-Oct-2-Ulosonate:(Kdo)2-Lipid Iva 3-Deoxy-D-Manno-Oct-2-Ulosonate Transferase [(2->8) Glycosidic Bond-Forming] (rxn16607_c), EC 2.4.99.14
   CMP-KDO + kdo2-lipid iva ⇌ Kdo3-lipid IVA + CMP + H+  (cytosol)
   Genes: gdj:Gdia_3122 or hpy:HP0957 or hhl:Halha_2401

Fatty acid elongation
1. Acetyl-Coa C-Acyltransferase, Putative / 3-Ketoacyl-Coa Thiolase, Putative (rxn19980_c), EC 2.3.1.16, 2.3.1.9
   Butyryl-CoA + Acetyl-CoA ⇌ 3-Oxohexanoyl-CoA + CoA  (cytosol)
   Genes: hpy:HP0690

Glycosphingolipid biosynthesis - ganglio series
1. N-Acetyl-D-galactosaminyl-(N-acetylneuraminyl)-D-galactosyl-D- glucosylceramide N-acetylhexosaminohydrolase (rxn15478_c), EC 3.2.1.52
   GM2 + H2O ⇌ N-Acetyl-beta-D-galactosamine + GM3  (cytosol)
   Genes: gdj:Gdia_1396

superpathway of seleno-compound metabolism
1. O3-Acetyl-L-serine acetate-lyase (adding hydrogen sulfide) (rxn35480_c), EC 2.5.1.47
   O-Acetyl-L-serine + Selenide ⇌ Selenocysteine + Acetate  (cytosol)
   Genes: hpy:HP0107

Galactose metabolism
1. 4-epimerase (rxn38829_c), EC 5.1.3.2
   UDP-glucose ⇌ UDP-galactose  (cytosol)
   Genes: hpy:HP0360

trehalose degradation I (low osmolarity)
1. R06113 (rxn15074_c), EC 3.2.1.122, 3.2.1.93
   H2O + Trehalose 6-phosphate ⇌ beta-D-Glucose + beta-D-Glucose 6-phosphate  (cytosol)
   Genes: elp:P12B_c3817

oxalate degradation I
1. rxn45616_c, EC 1.2.7.10
   Oxalate + 2 Oxidized-ferredoxins ⇌ 2 Reduced-ferredoxins + 2 CO2  (cytosol)

iron reduction and absorption
1. RXN-9458.ce (rxn25583_c)
   2 Fe2+ [extracellular] ⇌ 2 Fe2+ [cytosol]

nitrogen fixation II (flavodoxin)
1. Reduced Flavodoxin:Dinitrogen Oxidoreductase (Atp-Hydrolysing) (rxn20288_c), EC 1.19.6.1
   6 Reduced-flavodoxins + H2O + ATP + 7 H+ + N2 ⇌ 6 Oxidized-flavodoxins + ADP + Phosphate + 2 NH3  (cytosol)

nitrite-dependent anaerobic methane oxidation
1. R09996 (rxn16842_c)
   2 NO ⇌ O2 + N2  (cytosol)

L-lysine biosynthesis I
1. L-Aspartate-4-Semialdehyde Hydro-Lyase (Adding Pyruvate And Cyclizing) (rxn01644_c), EC 4.2.1.52
   Pyruvate + L-Aspartate4-semialdehyde → Dihydrodipicolinate + 2 H2O + H+  (cytosol)

nitrate reduction I (denitrification)
1. Trans-Rxn0-239.Cp (rxn09004_c)
   Nitrite [extracellular] + Nitrate [extracellular] ⇌ Nitrite [cytosol] + Nitrate [cytosol]

L-methionine biosynthesis IV (archaea)
1. rxn41427_c, EC 2.8.1.m
   3 H+ + H2S + L-Aspartate4-semialdehyde + 2 Reduced-ferredoxins ⇌ H2O + Homocysteine + 2 Oxidized-ferredoxins  (cytosol)

nitrogen fixation I (ferredoxin)
1. NITROGENASE-RXN (rxn20289_c), EC 1.18.6.1
   16 H2O + 16 ATP + N2 + 8 Reduced-ferredoxins ⇌ 16 ADP + 16 Phosphate + 2 NH3 + 6 H+ + H2 + 8 Oxidized-ferredoxins  (cytosol)